Oleispira_sp_MAG_01_testmultiplegenomes (TheMEMOLab/SalmonMicrobialGenomeAtlas_SMGA): genome-scale metabolic model of an organism or community that the file does not name
File Oleispira_sp_MAG_01_testmultiplegenomes.mat in the GitHub repository TheMEMOLab/SalmonMicrobialGenomeAtlas_SMGA.
Created by DEMETER, Molecular Systems Physiology group

The model has 1070 reactions, 994 metabolites and 690 genes. Metabolites by compartment: cytosol 917, extracellular space 77.

Subsystems (reactions, genes):
- Glycerophospholipid metabolism: 153, 30
- Fatty acid synthesis: 102, 27
- Transport, extracellular: 85, 45
- Exchange/demand reaction: 84, 103
- Nucleotide interconversion: 64, 44
- Cell wall biosynthesis: 30, 20
- Lipopolysaccharide biosynthesis: 30, 16
- Vitamin B12 metabolism: 28, 23
- Fatty acid oxidation: 22, 9
- Folate metabolism: 22, 25
- Valine, leucine, and isoleucine metabolism: 20, 18
- Ubiquinone and other terpenoid-quinone biosynthesis: 19, 8
- Citric acid cycle: 19, 18
- Glycolysis/gluconeogenesis: 18, 16
- Peptide metabolism: 18, 4
- Glycine, serine, alanine, and threonine metabolism: 17, 20
- NAD metabolism: 16, 17
- Arginine and proline metabolism: 15, 23
- Pentose phosphate pathway: 15, 13
- Reactions with no subsystem: 15, 21
- Purine synthesis: 14, 12
- Methionine and cysteine metabolism: 14, 14
- Terpenoid backbone biosynthesis: 12, 7
- CoA synthesis: 11, 8
- Vitamin B2 metabolism: 11, 12
- Phenylalanine metabolism: 11, 15
- Vitamin B6 metabolism: 10, 7
- Pyruvate metabolism: 10, 15
- Histidine metabolism: 10, 14
- Lysine metabolism: 10, 8
- Glutathione metabolism: 9, 10
- Purine catabolism: 9, 12
- Tryptophan metabolism: 9, 15
- Glutamate metabolism: 9, 16
- Thiamine metabolism: 8, 4
- Pyrimidine synthesis: 8, 11
- Pyrimidine catabolism: 7, 4
- Heme synthesis: 7, 6
- Glyoxylate and dicarboxylate metabolism: 6, 9
- Urea cycle: 6, 7
- Biotin metabolism: 6, 5
- Fructose and mannose metabolism: 6, 4
- Tyrosine metabolism: 6, 7
- Sulfur metabolism: 6, 11
- Propanoate metabolism: 5, 8
- Aminosugar metabolism: 5, 6
- Alanine and aspartate metabolism: 5, 6
- Beta-alanine metabolism: 4, 4
- Nucleotide salvage pathway: 4, 6
- Butanoate metabolism: 3, 10
- Nitrogen metabolism: 3, 2
- Tetrahydrobiopterin metabolism: 3, 2
- Cholesterol metabolism: 3, 2
- Inositol phosphate metabolism: 3, 1
- ROS detoxification: 3, 5
- Unassigned: 3, 2
- Oxidative phosphorylation: 2, 5
- Methane metabolism: 2, 1
- Nucleotide sugar metabolism: 2, 3
- Galactose metabolism: 2, 3
- Others: 2, 2
- Selenoamino acid metabolism: 2, 3
- Aminobenzoate degradation: 1, 5
- Pentose and glucuronate interconversions: 1, 1
- Miscellaneous: 1, 1
- Inorganic ion metabolism: 1, 1
- Biosynthesis of siderophore group nonribosomal peptides: 1, 1
- Starch and sucrose metabolism: 1, 1
- CoA catabolism: 1, 1